Tyrosine metabolism in Laribacter hongkongensis HLHK9
Subsystem of AGORA 1.03 Laribacter hongkongensis HLHK9, a genome-scale metabolic model of Laribacter hongkongensis HLHK9. It holds 4 reactions and 3 genes.

1. Arogenate dehydrogenase (NAD+)
   L-Arogenate + Nicotinamide adenine dinucleotide ⇌ carbon dioxide + Nicotinamide adenine dinucleotide - reduced + L-tyrosine  (cytosol)
   Genes: 557598.5.peg.2389

2. Tyrosine Transaminase, EC 2.6.1.1, 2.6.1.5, 2.6.1.57
   2-Oxoglutarate + L-tyrosine ⇌ 3-(4-hydroxyphenyl)pyruvate + L-glutamate(1-)  (cytosol)
   Genes: 557598.3.peg.182 or 557598.3.peg.1688

3. prephenate dehydrogenase, EC 1.3.1.12
   Nicotinamide adenine dinucleotide + Prephenate → 3-(4-hydroxyphenyl)pyruvate + carbon dioxide + Nicotinamide adenine dinucleotide - reduced  (cytosol)
   Genes: 557598.5.peg.2389

4. PrephenateNADP+ oxidoreductase(decarboxylating), EC 1.3.1.13
   Nicotinamide adenine dinucleotide phosphate + Prephenate → 3-(4-hydroxyphenyl)pyruvate + carbon dioxide + Nicotinamide adenine dinucleotide phosphate - reduced  (cytosol)
   Genes: 557598.5.peg.2389

Genes: 557598.5.peg.2389, 557598.3.peg.182, 557598.3.peg.1688